Cardiolipin Biosynthesis CL(a-13:0/18:2(9Z,11Z)/20:0/a-21:0) (SMP0351212)

Organism: Homo sapiens
Category: Metabolite Pathway / Metabolic

Description
Cardiolipin (CL) is an important component of the inner mitochondrial membrane where it constitutes about 20% of the total lipid composition. It is essential for the optimal function of numerous enzymes that are involved in mitochondrial energy metabolism (Wikipedia). Cardiolipin biosynthesis occurs mainly in the mitochondria, but there also exists an alternative synthesis route for CDP-diacylglycerol that takes place in the endoplasmic reticulum. This second route may supplement this pathway. All membrane-localized enzymes are coloured dark green in the image. First, dihydroxyacetone phosphate (or glycerone phosphate) from glycolysis is used by the cytosolic enzyme glycerol-3-phosphate dehydrogenase [NAD(+)] to synthesize sn-glycerol 3-phosphate. Second, the mitochondrial outer membrane enzyme glycerol-3-phosphate acyltransferase esterifies an acyl-group to the sn-1 position of sn-glycerol 3-phosphate to form 1-acyl-sn-glycerol 3-phosphate (lysophosphatidic acid or LPA). Third, the enzyme 1-acyl-sn-glycerol-3-phosphate acyltransferase converts LPA into phosphatidic acid (PA or 1,2-diacyl-sn-glycerol 3-phosphate) by esterifying an acyl-group to the sn-2 position of the glycerol backbone. PA is then transferred to the inner mitochondrial membrane to continue cardiolipin synthesis. Fourth, magnesium-dependent phosphatidate cytidylyltransferase catalyzes the conversion of PA into CDP-diacylglycerol. Fifth, CDP-diacylglycerol--glycerol-3-phosphate 3-phosphatidyltransferase synthesizes phosphatidylglycerophosphate (PGP). Sixth, phosphatidylglycerophosphatase and protein-tyrosine phosphatase dephosphorylates PGP to form phosphatidylglycerol (PG). Last, cardiolipin synthase catalyzes the synthesis of cardiolipin by transferring a phosphatidyl group from a second CDP-diacylglycerol to PG. It requires a divalent metal cation cofactor.

Reactions among these elements
1. Dihydroxyacetone phosphate + NADH => Glycerol 3-phosphate + NAD; catalysed by Glycerol-3-phosphate dehydrogenase [NAD(+)], cytoplasmic (GPD1)
2. Anteisotridecanoyl-CoA + Glycerol 3-phosphate => Coenzyme A + LysoPA(a-13:0/0:0); catalysed by Glycerol-3-phosphate acyltransferase (GPAM)
3. LysoPA(a-13:0/0:0) + (9Z,11Z)-Octadecadienoyl-CoA => PA(a-13:0/18:2(9Z,11Z)) + Coenzyme A; catalysed by 1-Acyl-sn-glycerol-3-phosphate acyltransferase epsilon (AGPAT5)
4. Cytidine triphosphate + PA(a-13:0/18:2(9Z,11Z)) => Pyrophosphate + CDP-DG(a-13:0/18:2(9Z,11Z)); catalysed by Phosphatidate cytidylyltransferase 2 (CDS2)
5. CDP-DG(a-13:0/18:2(9Z,11Z)) + Glycerol 3-phosphate => PGP(a-13:0/18:2(9Z,11Z)) + Cytidine monophosphate; catalysed by CDP-diacylglycerol--glycerol-3-phosphate 3-phosphatidyltransferase, mitochondrial (PGS1)

Proteins
Glycerol-3-phosphate dehydrogenase [NAD(+)], cytoplasmic (GPD1, P21695); 1-Acyl-sn-glycerol-3-phosphate acyltransferase epsilon (AGPAT5, Q9NUQ2); Phosphatidate cytidylyltransferase 2 (CDS2, O95674); CDP-diacylglycerol--glycerol-3-phosphate 3-phosphatidyltransferase, mitochondrial (PGS1, Q32NB8); Phosphatidylglycerophosphatase and protein-tyrosine phosphatase 1 (PTPMT1, Q8WUK0); Cardiolipin synthase (CRLS1, Q9UJA2); Glycerol-3-phosphate acyltransferase

Genes in the diagram
GPAM

Metabolites
(9Z,11Z)-Octadecadienoyl-CoA; Anteisotridecanoyl-CoA; CDP-DG(a-13:0/18:2(9Z,11Z)); Coenzyme A; Cytidine monophosphate; Cytidine triphosphate; Dihydroxyacetone phosphate; Glycerol 3-phosphate; Hydrogen Ion; LysoPA(a-13:0/0:0); NAD; NADH; PA(a-13:0/18:2(9Z,11Z)); PG(16:0/16:0); PGP(a-13:0/18:2(9Z,11Z)); Phosphate; Pyrophosphate; Water

References
PMID 16678169, PMID 21173190, PMID 22409430, PMID 16460752, PMID 24549054, PMID 7772607, PMID 14702039, PMID 17974005